Cardiolipin Biosynthesis CL(10:0/10:0/20:1(13Z)/28:1(11Z)) (SMP0002861, PW003659)

Organism: Saccharomyces cerevisiae
Category: Metabolite Pathway / Metabolic

Description
The biosynthesis of cardiolipin (CL) begins in the endoplasmic reticulum. Glycerone phosphate interacts with an NADPH resulting in the release of NADP and glycerol 3-phosphate. Glycerol 3-phosphate reacts with glycerol-3-phosphate O-acyltransferase resulting in the release of 1-acyl-sn-glycerol 3-phosphate (lysophosphatidic acid or LysoPA). The resulting compound reacts with an acyl-CoA via lysophosphatidate acyltransferase, resulting in the release of a phosphatidic acid (PA or 1,2-diacyl-sn-glycerol 3-phosphate). Phosphatidic acid is transported to the mitochondrial outer membrane. Once in, it gets transported into the mitochondrial inner membrane. The phosphatidic acid reacts with cytidine triphosphate through a phosphatidate cytidyltransferase resulting in the release of a CDP-diacylglycerol (CDP-DG). The resulting compound reacts with a glycerol 3-phosphate through a CDP-diacylglycerol-glycerol-3-phosphate 3-phosphatidyltransferase resulting in the release of cytidine monophosphate and phosphatidylglycerophosphate (PGP). PGP reacts with phosphatidylglycerophosphatase GEP4 resulting in the release of phosphatidylglycerol (PG). PG reacts with a CDP-DG through a cardiolipin synthase resulting in the release of CL and cytidine monophosphate. Cardiolipin remodelling begins with the removal of an acyl chain to form 1-monolysocardiolipin (1-MLCL) via the lipase Cld1p. This is followed by the enzyme Taz1p transferring an acyl chain from a phospholipid (e.g. phosphatidylcholine) to reform cardiolipin.

Reactions and transport
1. Hydrogen Ion + Glycerone phosphate + NADPH => NADP + Glycerol 3-phosphate
2. (2E)-Hexadecenoyl-CoA + Glycerol 3-phosphate => Coenzyme A + 1-palmitoylglycerol 3-phosphate; catalysed by Glycerol-3-phosphate O-acyltransferase (GPT2, SCT1)
3. Palmityl-CoA + 1-palmitoylglycerol 3-phosphate => Coenzyme A + PA(10:0/10:0); catalysed by oleoyl-CoA: lysophosphatidate acyltransferase (LOA1, ALE1, TGL4, SLC1, TGL5)
4. Transport: PA(10:0/10:0) [Mitochondrial Outer Membrane] => PA(10:0/10:0) [Inner Membrane]; transporter: Ups1/Mdm35p heterodimer (UPS1, MDM35)
5. Transport: PA(10:0/10:0) [Endoplasmic Reticulum] => PA(10:0/10:0) [Mitochondrial Outer Membrane]; transporter: ERMES COMPLEX (MMM1, MDM12, MDM10, MDM34)
6. Cytidine triphosphate + Hydrogen Ion + PA(10:0/10:0) => CDP-DG(10:0/10:0) + Pyrophosphate; catalysed by Phosphatidate cytidylyltransferase (CDS1, TAM41); EC 2.7.7.41
7. CDP-DG(10:0/10:0) + Glycerol 3-phosphate => Cytidine monophosphate + PGP(10:0/10:0) + Hydrogen Ion; catalysed by CDP-diacylglycerol--glycerol-3-phosphate 3-phosphatidyltransferase (PGS1); EC 2.7.8.5
8. PGP(10:0/10:0) + Water => PG(10:0/10:0) + Phosphate; catalysed by Phosphatidylglycerophosphatase GEP4, mitochondrial (GEP4); EC 3.1.3.27
9. CDP-DG(20:1(13Z)/28:1(11Z)) + PG(10:0/10:0) => Cytidine monophosphate + Hydrogen Ion + CL(10:0/10:0/20:1(13Z)/28:1(11Z)); catalysed by Cardiolipin synthase (CMP-forming) (CRD1); EC 2.7.8.41
10. CL(10:0/10:0/20:1(13Z)/28:1(11Z)) => CL(10:0/10:0/20:1(13Z)/28:1(11Z)) (the change is not specified)
11. CL(10:0/10:0/20:1(13Z)/28:1(11Z)) => 1-MLCL(0:0/10:0/10:0/20:1(13Z)); catalysed by lipase Cldp1 (CENPK1137D_3078)
12. 1-MLCL(0:0/10:0/10:0/20:1(13Z)) => 2-MLCL(16:0/16:0/16:0/0:0)
13. 2-MLCL(16:0/16:0/16:0/0:0) => 2-MLCL(16:0/16:0/16:0/0:0) (the change is not specified)
14. 2-MLCL(16:0/16:0/16:0/0:0) => CL(10:0/10:0/20:1(13Z)/28:1(11Z)); catalysed by transacylase Taz1p (CENPK1137D_1833)

Proteins
Glycerol-3-phosphate O-acyltransferase 2 (GPT2, P36148); Glycerol-3-phosphate O-acyltransferase 1 (SCT1, P32784); acyl-CoA:lyso-phospholipid acyltransferase (ALE1, Q08548); Probable 1-acyl-sn-glycerol-3-phosphate acyltransferase (SLC1, P33333); Lipase 4 (TGL4, P36165); Lysophosphatidic acid:oleoyl-CoA acyltransferase 1 (LOA1, Q06508); Lipase 5 (TGL5, Q12043); CDP-diacylglycerol--glycerol-3-phosphate 3-phosphatidyltransferase (PGS1, P25578); Phosphatidate cytidylyltransferase, mitochondrial (TAM41, P53230); Phosphatidylglycerophosphatase GEP4, mitochondrial (GEP4, P38812); Protein UPS1, mitochondrial (UPS1, Q05776); Mitochondrial distribution and morphology protein 34 (MDM34, P53083); Phosphatidate cytidylyltransferase (CDS1, P38221); Mitochondrial distribution and morphology protein 35 (MDM35, O60200); Maintenance of mitochondrial morphology protein 1 (MMM1, P41800); Mitochondrial distribution and morphology protein 10 (MDM10, P18409); Mitochondrial distribution and morphology protein 12 (MDM12, Q92328); Cardiolipin synthase (CMP-forming) (CRD1, Q07560); lipase Cldp1 (CENPK1137D_3078, N1P9W4); transacylase Taz1p (CENPK1137D_1833, N1NWI7)

Metabolites
(2E)-Hexadecenoyl-CoA; 1-MLCL(0:0/10:0/10:0/20:1(13Z)); 1-palmitoylglycerol 3-phosphate; 2-MLCL(16:0/16:0/16:0/0:0); CDP-DG(10:0/10:0); CDP-DG(20:1(13Z)/28:1(11Z)); CL(10:0/10:0/20:1(13Z)/28:1(11Z)); Coenzyme A; Cytidine monophosphate; Cytidine triphosphate; Glycerol 3-phosphate; Glycerone phosphate; Hydrogen Ion; NADP; NADPH; PA(10:0/10:0); PG(10:0/10:0); PGP(10:0/10:0); Palmityl-CoA; Phosphate; Pyrophosphate; Water

References
PMID 8196651, PMID 7961476, PMID 15210723, PMID 7476212, PMID 8789261, PMID 9169874, PMID 11544256, PMID 8196765, PMID 24374639, PMID 7608137, PMID 1332308, PMID 8972579, PMID 8203164